2572075.3 (emmamglass/PATHGENN), a genome-scale metabolic model of Campylobacter jejuni: subsystems with one or two reactions
The model file names no subsystems; reactions are grouped by the subsystem or pathway that their identifiers have in BiGG, VMH, KEGG or MetaCyc, so a group may be only a fragment of its pathway.
The model names genes by KEGG entries, such as phs:C2L64_29605. These are probably homologs, not this organism's own genes.

1. cis-Aconitate carboxy-lyase, EC 4.1.1.6
   cis-Aconitate + H+ => Itaconate + CO2  (cytosol)
   Genes: phs:C2L64_29605
2. Itaconate--CoA ligase (ADP-forming), EC 6.2.1.5
   ATP + CoA + Itaconate <=> Itaconyl-CoA + ADP + Phosphate  (cytosol)
   Genes: cjj:CJJ81176_0559 or cje:Cj0533
Subsystem: C5-Branched dibasic acid metabolism

1. 5-fluoromuconolactone lactonohydrolase, EC 3.1.1.45
   5-Fluoromuconolactone + H2O <=> F- + 2 H+ + Maleylacetate  (cytosol)
   Genes: xba:C7S18_18470
2. 4-fluoromuconolactone lactonohydrolase, EC 3.1.1.45
   4-Fluoromuconolactone + H2O <=> 2 H+ + F- + Maleylacetate  (cytosol)
   Genes: xba:C7S18_18470
Subsystem: Fluorobenzoate degradation

1. Dienelactone Hydrolase, EC 3.1.1.45
   2-Chloro-5-methyl-cis-dienelactone + H2O <=> 2-Chloro-5-methylmaleylacetate + H+  (cytosol)
   Genes: xba:C7S18_18470
2. Dienelactone Hydrolase, EC 3.1.1.45
   3-Chloro-2-methylmaleylacetate + H+ => 3-Chloro-2-methyldienelactone + H2O  (cytosol)
   Genes: xba:C7S18_18470
Subsystem: Toluene degradation

1. L-ascorbate 6-phosphate lactonase, EC 3.1.1.-
   L-Ascorbate 6-phosphate + H2O <=> 3-keto-L-gulonate-6-phosphate  (cytosol)
   Genes: eft:M395_06845
Subsystem: Ascorbate and aldarate metabolism

1. Carbonic acid hydro-lyase, EC 4.2.1.1
   H2CO3 + H+ <=> H2O + CO2  (cytosol)
   Genes: cjn:ICDCCJ07001_221
Subsystem: cyanate degradation

1. Dtdp-3-Amino-3,4,6-Trideoxy-D-Glucose:2-Oxoglutarate Aminotransferase, EC 2.6.1.-
   dTDP-3-oxo-4,6-dideoxy-D-glucose + L-Glutamate <=> dTDP-3-amino-3,4,6-trideoxy-D-glucose + 2-Oxoglutarate  (cytosol)
   Genes: acti:UA75_17820
Subsystem: Polyketide sugar unit biosynthesis

1. L-Aspartate 1-Carboxy-Lyase (Beta-Alanine-Forming), EC 4.1.1.11, 4.1.1.15
   L-Aspartate + H+ => beta-Alanine + CO2  (cytosol)
   Genes: hey:MWE_1561 or cje:Cj0296c
2. Pantoate:Beta-Alanine Ligase (Amp-Forming), EC 6.3.2.1
   ATP + beta-Alanine + Pantoate => PPi + AMP + 2 H+ + PAN  (cytosol)
   Genes: cje:Cj0297c
Subsystem: beta-Alanine metabolism

1. Reduced Ferredoxin:Acetylene Oxidoreductase (Atp-Hydrolysing), EC 1.18.6.1
   Ethyne + H2O + ATP + H+ + Reducedferredoxin <=> Ethylene + ADP + Phosphate + Oxidizedferredoxin  (cytosol)
   Genes: ctyk:CTK_C16040 or mae:Maeo_0506
2. cis-3-Chloro-2-propene-1-ol:NAD+ oxidoreductase, EC 1.1.1.1
   cis-3-Chloro-2-propene-1-ol + NAD <=> cis-3-Chloroallyl aldehyde + NADH + H+  (cytosol)
   Genes: xyl:ET495_11770
Subsystem: Chloroalkane and chloroalkene degradation

1. S-Methyl-5'-Thioadenosine Amidohydrolase, EC 3.5.4.31
   5-Methylthioadenosine + H2O + H+ <=> 5'-Deoxy-5'-methylthioinosine + NH3  (cytosol)
   Genes: mvn:Mevan_0800
Subsystem: S-methyl-5'-thioadenosine degradation III

1. 4-epimerase, EC 5.1.3.2
   UDP-glucose <=> UDP-galactose  (cytosol)
   Genes: cjer:H730_06625
2. UDP-D-galactopyranose furanomutase, EC 5.4.99.9
   UDP-galactose <=> UDP-D-galacto-1,4-furanose  (cytosol)
   Genes: cje:Cj1439c
Subsystem: Galactose metabolism

1. 4-amino-5-aminomethyl-2-methylpyrimidine aminohydrolase, EC 3.5.99.2
   NH3 + Toxopyrimidine => (4-amino-2-methylpyrimidin-5-yl)methanaminium + H2O + H+  (cytosol)
   Genes: cjs:CJS3_0429
Subsystem: base-degraded thiamine salvage

1. 2-Hydroxy-5-Methyl-Cis,Cis-Muconate 2-Oxo-5-Methyl-Cis-Muconate Isomerase, EC 5.3.2.-
   2-Hydroxy-5-methyl-cis,cis-muconate <=> 2-Oxo-5-methyl-cis-muconate  (cytosol)
   Genes: cjs:CJS3_0260
Subsystem: Xylene degradation

1. 1-deoxy-1-imino-D-erythrose 4-phosphate synthase, EC 2.2.1.1
   Aminofructose 6-phosphate + ribose-5-phosphate <=> Iminoerythrose 4-phosphate + Sedoheptulose7-phosphate  (cytosol)
   Genes: cje:Cj1645
Subsystem: Biosynthesis of ansamycins

1. Transketolase, Putative, EC 2.2.1.1
   D-fructose-6-phosphate + Glyceraldehyde3-phosphate <=> D-Xylulose5-phosphate + D-Erythrose4-phosphate  (cytosol)
   Genes: cje:Cj1645
2. Sedoheptulose 1,7-Bisphosphate D-Glyceraldehyde-3-Phosphate-Lyase, EC 4.1.2.-, 4.1.2.13
   Glycerone-phosphate + D-Erythrose4-phosphate <=> Sedoheptulose 1,7-bisphosphate  (cytosol)
   Genes: cje:Cj0597
Subsystem: Carbon fixation in photosynthetic organisms

1. rxn07573, EC 1.1.1.-
   3-Oxostearoyl-CoA + NADPH + H+ <=> 3-Hydroxystearoyl-CoA + NADP  (cytosol)
   Genes: cje:Cj0435 or ccol:BN865_08040c or pmx:PERMA_1399
Subsystem: Biosynthesis of unsaturated fatty acids

1. Propionate--Coa Ligase, EC 6.2.1.1, 6.2.1.17
   ATP + CoA + Propionate => Propionyl-CoA + PPi + AMP + H+  (cytosol)
   Genes: cje:Cj1537c
Subsystem: beta-alanine biosynthesis II

1. ATP:molybdopterin adenylyltransferase, EC 2.7.7.75
   Molybdopterin + ATP <=> 5'-O-{[({[(5aR,8R,9aR)-2-amino-4-oxo-6-sulfanyl-7-sulfido-3,5,5a,8,9a,10-hexahydro-4H-pyrano[3,2-g]pteridin-8-yl]methoxy}phosphinato)oxy]phosphinato}adenosine + PPi  (cytosol)
   Genes: cje:Cj0725c
2. Adenylyl-Molybdopterin:Molybdate Molybdate Transferase (Amp-Forming), EC 2.10.1.1
   Molybdate + 5'-O-{[({[(5aR,8R,9aR)-2-amino-4-oxo-6-sulfanyl-7-sulfido-3,5,5a,8,9a,10-hexahydro-4H-pyrano[3,2-g]pteridin-8-yl]methoxy}phosphinato)oxy]phosphinato}adenosine + H+ <=> Mo-molybdopterin + H2O + AMP  (cytosol)
   Genes: cjr:CJE1693 or fpl:Ferp_1948 or cji:CJSA_0812 or aai:AARI_04680 or iva:Isova_2221 or pds:CAY62_06185
Subsystem: molybdenum cofactor biosynthesis

1. 6-thioinosine 5'-monophosphate:NAD+ oxidoreductase, EC 1.1.1.205
   6-Thioinosine 5'-monophosphate + H2O + NAD <=> 6-Thioxanthine 5'-monophosphate + NADH + H+  (cytosol)
   Genes: cju:C8J_0999 or net:Neut_2250
2. 6-Thioxanthine 5'-Monophosphate:L-Glutamine Amido-Ligase (Amp-Forming), EC 6.3.5.2
   6-Thioxanthine 5'-monophosphate + H2O + ATP + L-Glutamine <=> 6-Thioguanosine monophosphate + PPi + AMP + L-Glutamate + 3 H+  (cytosol)
   Genes: cjj:CJJ81176_1264
Subsystem: Drug metabolism - other enzymes

1. Acrylamidase, EC 3.5.1.4
   Acrylamide + H2O => Acrylate + NH3  (cytosol)
   Genes: lagg:B0E33_10030 or vei:Veis_0353
2. NIT2 (NITRILASE 2), EC 3.5.5.1
   NH3 + PACT => Benzyl cyanide + 2 H2O + H+  (cytosol)
   Genes: cji:CJSA_0999
Subsystem: Styrene degradation

1. Acetate Kinase (Ec:2.7.2.1), EC 2.7.2.15
   ATP + Acetate <=> ADP + Acetylphosphate  (cytosol)
   Genes: cjp:A911_03355
2. Acetyl-Coa:Phosphate Acetyltransferase, EC 2.3.1.8
   Phosphate + Acetyl-CoA <=> CoA + Acetylphosphate  (cytosol)
   Genes: cjeu:N565_00716
Subsystem: Taurine and hypotaurine metabolism

1. D-Arabinose-5-Phosphate Aldose-Ketose-Isomerase, EC 5.3.1.13
   D-Ribulose5-phosphate <=> D-Arabinose5-phosphate  (cytosol)
   Genes: cje:Cj1443c
Subsystem: superpathway of (Kdo)2-lipid A biosynthesis

1. Cmp-3-Deoxy-D-Manno-Oct-2-Ulosonate:(Kdo)2-Lipid Iva 3-Deoxy-D-Manno-Oct-2-Ulosonate Transferase [(2->8) Glycosidic Bond-Forming], EC 2.4.99.14
   CMP-KDO + kdo2-lipid iva <=> Kdo3-lipid IVA + CMP + H+  (cytosol)
   Genes: ntn:D5366_02860 or hhl:Halha_2401 or cje:Cj0707 or hor:Hore_18890
Subsystem: Kdo transfer to lipid IVA III (Chlamydia)

1. Glu-Trna(Gln):L-Glutamine Amido-Ligase(Adp-Forming), EC 6.3.5.7
   Glu-tRNA(Gln) + H2O + ATP + L-Glutamine <=> Gln-tRNA(Gln) + ADP + Phosphate + L-Glutamate + H+  (cytosol)
   Genes: cje:Cj1197c or cjej:N564_01027 or cjer:H730_02555
2. Asp-tRNA(Asn):L-glutamine amido-ligase (ADP-forming), EC 6.3.5.6
   Asn-tRNA(Asn) + ADP + Phosphate + L-Glutamate + 2 H+ <=> Asp-tRNA(Asn) + H2O + ATP + L-Glutamine  (cytosol)
   Genes: cje:Cj1197c or cjej:N564_01027 or cjer:H730_02555
Subsystem: Aminoacyl-tRNA biosynthesis

1. alpha-Aminopropiononitrile aminohydrolase, EC 3.5.5.1
   alpha-Aminopropiononitrile + 2 H2O + H+ <=> NH3 + D-Alanine  (cytosol)
   Genes: cji:CJSA_0999
2. gamma-Amino-gamma-cyanobutanoate aminohydrolase, EC 3.5.5.1
   4-Amino-4-cyanobutanoic acid + 2 H2O <=> NH3 + D-Glutamate  (cytosol)
   Genes: cji:CJSA_0999
Subsystem: Cyanoamino acid metabolism

1. Trichloroethanol:NAD+ oxidoreductase, EC 1.1.1.1
   Chloral hydrate + NADH + H+ <=> Trichloroethanol + H2O + NAD  (cytosol)
   Genes: xyl:ET495_11770
Subsystem: Metabolism of xenobiotics by cytochrome P450

1. Alcohol:Nad+ Oxidoreductase, EC 1.1.1.1
   (2-Naphthyl)methanol + NAD <=> 2-Naphthaldehyde + NADH + H+  (cytosol)
   Genes: xyl:ET495_11770
2. 1-Hydroxymethylnaphthalene:Nad+ Oxidoreductase, EC 1.1.1.1
   1-Naphthalenemethanol + NAD <=> 1-Naphthaldehyde + NADH + H+  (cytosol)
   Genes: xyl:ET495_11770
Subsystem: Naphthalene degradation

1. primary_alcohol:NAD+ oxidoreductase, EC 1.1.1.1, 1.1.1.71
   1-Alcohol + NAD <=> RCHO + NADH + H+  (cytosol)
   Genes: xyl:ET495_11770
Subsystem: Fatty Acid Degradation

1. 3,4-Dihydroxyphenylglycolaldehyde Reductase, EC 1.1.1.1
   3,4-Dihydroxymandelaldehyde + NADH + H+ <=> 3,4-Dihydroxyphenylethyleneglycol + NAD  (cytosol)
   Genes: xyl:ET495_11770
2. 3-Fumarylpyruvate Fumarylhydrolase, EC 3.7.1.-, 3.7.1.20, 3.7.1.5
   3-Fumarylpyruvate + H2O => Pyruvate + H+ + Fumarate  (cytosol)
   Genes: gsr:GS3922_09205
Subsystem: Tyrosine metabolism

1. Retinol Dehydrogenase, EC 1.1.1.1, 1.1.1.105
   Retinol + NAD <=> Retinal + NADH + H+  (cytosol)
   Genes: xyl:ET495_11770
Subsystem: Retinol metabolism

1. N-Acetyl-D-galactosaminyl-(N-acetylneuraminyl)-D-galactosyl-D- glucosylceramide N-acetylhexosaminohydrolase, EC 3.2.1.52
   GM2 + H2O <=> N-Acetyl-beta-D-galactosamine + GM3  (cytosol)
   Genes: gdj:Gdia_1396
Subsystem: Glycosphingolipid biosynthesis - ganglio series

1. R06113, EC 3.2.1.122, 3.2.1.93
   H2O + Trehalose 6-phosphate <=> beta-D-Glucose + beta-D-Glucose 6-phosphate  (cytosol)
   Genes: elp:P12B_c3817
Subsystem: trehalose degradation I (low osmolarity)

1. Plasmanylcholine 2-acylhydrolase, EC 3.1.1.4
   1-Radyl-2-acyl-sn-glycero-3-phosphocholine + H2O <=> 1-Alkyl-sn-glycero-3-phosphocholine + Carboxylic acid + H+  (cytosol)
   Genes: cje:Cj1351
2. Plasmenylethanolamine 2-acylhydrolase, EC 3.1.1.4
   Plasmenylethanolamine + H2O <=> 1-Alkenylglycerophosphoethanolamine + Carboxylic acid + H+  (cytosol)
   Genes: cje:Cj1351
Subsystem: Ether lipid metabolism

1. O3-Acetyl-L-serine acetate-lyase (adding hydrogen sulfide), EC 2.5.1.47
   O-Acetyl-L-serine + Selenide <=> Selenocysteine + Acetate  (cytosol)
   Genes: cjd:JJD26997_0902
Subsystem: superpathway of seleno-compound metabolism

1. Phosphoenolpyruvate 2,3-phosphonomutase, EC 5.4.2.9
   3-Phosphonopyruvate => Phosphoenolpyruvate + H+  (cytosol)
   Genes: nja:NSJP_1710
Subsystem: Phosphonate and phosphinate metabolism

1. Acylneuraminyl hydrolase, EC 3.2.1.18
   Cerebroside + 5-acetamido-3,5-dideoxy-D-glycero-beta-D-galacto-non-2-ulopyranosonate <=> GM4 + H2O  (cytosol)
   Genes: avt:NCTC3438_00966
Subsystem: Sphingolipid metabolism

1. FMN reductase, EC 1.5.1.-, 1.5.1.29, 1.5.1.38
   NADPH + FMN + H+ <=> NADP + FMNH2  (cytosol)
   Genes: arh:AHiyo8_35660
Subsystem: Butirosin and neomycin biosynthesis

1. phenylacrylic acid decarboxylase, EC 4.1.1.-
   4-Coumarate + H+ => 4-Vinylphenol + CO2  (cytosol)
   Genes: cje:Cj0768c
2. rxn02415, EC 4.1.1.-
   Caffeate + H+ => 3,4-Dihydroxystyrene + CO2  (cytosol)
   Genes: cje:Cj0768c
Subsystem: Phenylpropanoid biosynthesis

1. (S)-3-Hydroxybutanoyl-CoA:NADP+ oxidoreductase, EC 1.1.1.157, 1.1.1.36
   3-Hydroxybutanoyl-CoA + NADP <=> Acetoacetyl-CoA + NADPH + H+  (cytosol)
   Genes: cjz:M635_02310
Subsystem: acetyl-CoA fermentation to butanoate II

1. RXN-9458.ce
   2 Fe2+ [extracellular] <=> 2 Fe2+ [cytosol]
Subsystem: iron reduction and absorption

1. rxn41427_c, EC 2.8.1.m
   3 H+ + H2S + L-Aspartate4-semialdehyde + 2 Reduced-ferredoxins <=> H2O + Homocysteine + 2 Oxidized-ferredoxins  (cytosol)
Subsystem: L-methionine biosynthesis IV (archaea)

1. R09996
   2 NO <=> O2 + N2  (cytosol)
Subsystem: nitrite-dependent anaerobic methane oxidation

1. Reduced Flavodoxin:Dinitrogen Oxidoreductase (Atp-Hydrolysing), EC 1.19.6.1
   6 Reduced-flavodoxins + H2O + ATP + 7 H+ + N2 <=> 6 Oxidized-flavodoxins + ADP + Phosphate + 2 NH3  (cytosol)
Subsystem: nitrogen fixation II (flavodoxin)

1. NITROGENASE-RXN, EC 1.18.6.1
   16 H2O + 16 ATP + N2 + 8 Reduced-ferredoxins <=> 16 ADP + 16 Phosphate + 2 NH3 + 6 H+ + H2 + 8 Oxidized-ferredoxins  (cytosol)
Subsystem: nitrogen fixation I (ferredoxin)

1. RXN-11126
   2 N5-formyl-N5-hydroxy-L-ornithine + L-2,4-Diaminobutyrate + L-Glutamate + L-Lysine + L-Arginine + 2 L-Serine + L-Tyrosine + 2 L-Threonine <=> ferribactin + 12 H2O  (cytosol)
2. rxn42091_c
   11 ATP + L-Glutamate + L-Lysine + L-Arginine + 2 L-Serine + L-Tyrosine + 2 L-Threonine + L-2,4-Diaminobutyrate + 2 N5-formyl-N5-hydroxy-L-ornithine <=> H2O + 11 PPi + 11 AMP + 22 H+ + ferribactin  (cytosol)
Subsystem: pyoverdine I biosynthesis

1. Dihydrodipicolinic Acid Synthase, EC 4.2.1.52
   Pyruvate + L-Aspartate4-semialdehyde => 2 H2O + H+ + Dihydrodipicolinate  (cytosol)
Subsystem: L-lysine biosynthesis I